Organism: Rattus norvegicus
Category: Metabolite Pathway / Metabolic
Propagated by homology from SMP0025781

Description
A triglyceride (TG, triacylglycerol, TAG, or triacylglyceride) is an ester derived from glycerol and three fatty acids. Triglycerides are the main constituents of body fat in humans and other animals, as well as vegetable fat. They are also present in the blood to enable the bidirectional transference of adipose fat and blood glucose from the liver, and are a major component of human skin oils. (Wikipedia) De novo biosynthesis of triglycerides is also known as the phosphatidic acid pathway, and it is mainly associated with the liver and adipose tissue. All membrane-localized enzymes are coloured dark green in the image. First, dihydroxyacetone phosphate (or glycerone phosphate) from glycolysis is used by the cytosolic enzyme glycerol-3-phosphate dehydrogenase [NAD(+)] to synthesize sn-glycerol 3-phosphate. Second, the mitochondrial outer membrane enzyme glycerol-3-phosphate acyltransferase esterifies an acyl-group to the sn-1 position of sn-glycerol 3-phosphate to form 1-acyl-sn-glycerol 3-phosphate (lysophosphatidic acid or LPA). The next three steps are localized to the endoplasmic reticulum membrane. The enzyme 1-acyl-sn-glycerol-3-phosphate acyltransferase converts LPA into phosphatidic acid (1,2-diacyl-sn-glycerol 3-phosphate) by esterifying an acyl-group to the sn-2 position of the glycerol backbone. Next, magnesium-dependent phosphatidate phosphatase catalyzes the conversion of phosphatidic acid into diacylglycerol. Last, the enzyme diacylglycerol O-acyltransferase synthesizes triacylglycerol from diacylglycerol and a fatty acyl-CoA.

Proteins
Glycerol-3-phosphate dehydrogenase [NAD(+)], cytoplasmic (Gpd1, Q5I0F4)

Metabolites
Clupanodonoyl-CoA; Coenzyme A; DG(18:4(6Z,9Z,12Z,15Z)/16:0/0:0); Dihydroxyacetone phosphate; Glycerol 3-phosphate; Hydrogen Ion; LysoPA(18:4(6Z,9Z,12Z,15Z)/0:0); NAD; NADH; PA(18:4(6Z,9Z,12Z,15Z)/16:0); Phosphate; Stearidonoyl-CoA; TG(18:4(6Z,9Z,12Z,15Z)/16:0/22:5(7Z,10Z,13Z,16Z,19Z)); Water

Reactions among these elements
1. PA(18:4(6Z,9Z,12Z,15Z)/16:0) + Water => DG(18:4(6Z,9Z,12Z,15Z)/16:0/0:0) + Phosphate; enzyme: Phosphatidate phosphatase
2. DG(18:4(6Z,9Z,12Z,15Z)/16:0/0:0) + Clupanodonoyl-CoA => TG(18:4(6Z,9Z,12Z,15Z)/16:0/22:5(7Z,10Z,13Z,16Z,19Z)) + Coenzyme A; enzyme: Diacylglycerol O-acyltransferase
3. Dihydroxyacetone phosphate + NADH => Glycerol 3-phosphate + NAD; enzyme: Glycerol-3-phosphate dehydrogenase [NAD(+)], cytoplasmic
4. Stearidonoyl-CoA + Glycerol 3-phosphate => Coenzyme A + LysoPA(18:4(6Z,9Z,12Z,15Z)/0:0); enzyme: Glycerol-3-phosphate acyltransferase (Gpat2)

References
PMID 15057822, PMID 22673903

Pathway: De Novo Triacylglycerol Biosynthesis TG(18:4(6Z,9Z,12Z,15Z)/16:0/22:5(7Z,10Z,13Z,16Z,19Z)) (SMP0174285, PW175954)